Nicotinate and nicotinamide metabolism - Wolbachia endosymbiont of Drosophila willistoni
KEGG pathway wenw00760
Organism: Wolbachia endosymbiont of Drosophila willistoni (Prokaryotes > Bacteria > Alphaproteobacteria > Wolbachia)
The steps and any description are KEGG's general ones. This genome's genes are matched to them by orthology.
Only part of this genome's gene assignments is listed here.
Class: Metabolism > Metabolism of cofactors and vitamins

[Reactions]
* Nicotinate D-ribonucleotide => Nicotinate D-ribonucleoside. Nicotinate D-ribonucleotide + H2O <=> Nicotinate D-ribonucleoside + Orthophosphate (R03346, EC 3.1.3.5). Catalysed by 5'/3'-nucleotidase: surE (ABL518_00570).
* Nicotinamide D-ribonucleotide => Nicotinamide-beta-riboside. Nicotinamide D-ribonucleotide + H2O <=> Nicotinamide-beta-riboside + Orthophosphate (R02323, EC 3.1.3.5). Catalysed by 5'/3'-nucleotidase: surE.
